One subsystem of AGORA2 Streptococcus agalactiae CCUG 38383, a genome-scale metabolic model of Streptococcus agalactiae CCUG 38383, version 2.01: 174 reactions and 3 genes.

1. 1-hydroxy S-ibuprofen beta-glucuronidase
   1-hydroxy S-ibuprofen-glucuronide + H2O => 1-hydroxy S-ibuprofen + D-glucuronate + H+  (cytosol)
   Genes: 1154815.3.1788_56.peg

2. 1-OH-midazolam-glucuronide beta-glucuronidase
   1-OH-midazolam-glucuronide + H2O => 1-OH-midazolam + D-glucuronate  (cytosol)
   Genes: 1154815.3.1788_56.peg

3. 2-hydroxy-atorvastatin-acyl-glucuronide beta-glucuronidase
   2-hydroxy-atorvastatin-acyl-glucuronide + H2O => 2-hydroxy-atorvastatin-acid / ortho-hydroxy-atorvastatin acid + D-glucuronate + H+  (cytosol)
   Genes: 1154815.3.1788_56.peg

4. 2-hydroxy-atorvastatin-lactone-glucuronide beta-glucuronidase
   2-hydroxy-atorvastatin-lactone-glucuronide + H2O => 2-hydroxy-atorvastatin-lactone / ortho-hydroxy-atorvastatin lactone + D-glucuronate  (cytosol)
   Genes: 1154815.3.1788_56.peg

5. 2-hydroxy-S-ibuprofen beta-glucuronidase
   2-hydroxy S-ibuprofen-glucuronide + H2O => 2-hydroxy-S-ibuprofen + D-glucuronate + H+  (cytosol)
   Genes: 1154815.3.1788_56.peg

6. 2-Hydroxy Carbamazepine Glucuronide beta-glucuronidase
   2-Hydroxy Carbamazepine Glucuronide + H2O => 2-Hydroxycarbamazepine + D-glucuronate  (cytosol)
   Genes: 1154815.3.1788_56.peg

7. 2-Hydroxymetronidazole Glucuronide beta-glucuronidase
   2-Hydroxymetronidazole Glucuronide + H2O => 2-Hydroxymetronidazole + D-glucuronate  (cytosol)
   Genes: 1154815.3.1788_56.peg

8. 3-hydroxy S-ibuprofen beta-glucuronidase
   3-hydroxy S-ibuprofen-glucuronide + H2O => 3-hydroxy S-ibuprofen + D-glucuronate + H+  (cytosol)
   Genes: 1154815.3.1788_56.peg

9. 3-Hydroxy Carbamazepine Glucuronide beta-glucuronidase
   3-Hydroxy Carbamazepine Glucuronide + H2O => 3-Hydroxycarbamazepine + D-glucuronate  (cytosol)
   Genes: 1154815.3.1788_56.peg

10. 3-Hydroxydesloratadine Glucuronide beta-glucuronidase
   3-Hydroxydesloratadine Glucuronide + H2O => 3-Hydroxydesloratadine + D-glucuronate  (cytosol)
   Genes: 1154815.3.1788_56.peg

11. 3-Hydroxy N-Desethylamiodarone Glucuronide (3-Hydroxy_MDEA_Glc) (M15) beta-glucuronidase
   3-Hydroxy N-Desethylamiodarone Glucuronide (3-Hydroxy_MDEA_Glc) (M15) + H2O => 3-Hydroxy N-Desethylamiodarone (3-Hydroxy_MDEA) (M8) + D-glucuronate  (cytosol)
   Genes: 1154815.3.1788_56.peg

12. 3-Hydroxymorphinan O-Glucuronide beta-glucuronidase
   3-Hydroxymorphinan O-Glucuronide + H2O => 3-Hydroxymorphinan + D-glucuronate  (cytosol)
   Genes: 1154815.3.1788_56.peg

13. 4-Dehydroxytempol 1-O-Glucuronide beta-glucuronidase
   4-Dehydroxytempol 1-O-Glucuronide + H2O => 4-Dehydroxytempol + D-glucuronate + H+  (cytosol)
   Genes: 1154815.3.1788_56.peg

14. 4-OH-midazolam-glucuronide beta-glucuronidase
   4-OH-midazolam-glucuronide + H2O => 4-OH-midazolam + D-glucuronate  (cytosol)
   Genes: 1154815.3.1788_56.peg

15. 4-Hydroxydiclofenac Glucuronide beta-glucuronidase
   4-Hydroxydiclofenac Glucuronide + H2O => 4-Hydroxydiclofenac + D-glucuronate + H+  (cytosol)
   Genes: 1154815.3.1788_56.peg

16. 4-Hydroxybenzyl Ketoprofen Glucuronide beta-glucuronidase
   4-Hydroxybenzyl Ketoprofen Glucuronide + H2O => 4-Hydroxybenzyl Ketoprofen + D-glucuronate + H+  (cytosol)
   Genes: 1154815.3.1788_56.peg

17. 4-Hydroxy Levamisole Glucuronide beta-glucuronidase
   4-Hydroxy Levamisole Glucuronide + H2O => 4-Hydroxy Levamisole (M1) + D-glucuronate  (cytosol)
   Genes: 1154815.3.1788_56.peg

18. 4-Hydroxymethamphetamine Glucuronide beta-glucuronidase
   4-Hydroxymethamphetamine Glucuronide + H2O => 4-Hydroxymethamphetamine + D-glucuronate + H+  (cytosol)
   Genes: 1154815.3.1788_56.peg

19. 4-Hydroxypropranolol Glucuronide beta-glucuronidase
   4-Hydroxypropranolol Glucuronide + H2O => 4-Hydroxypropanolol + D-glucuronate  (cytosol)
   Genes: 1154815.3.1788_56.peg

20. 4-Hydroxy Triazolam Glucuronide beta-glucuronidase
   4-Hydroxy Triazolam Glucuronide + H2O => 4-Hydroxytriazolam + D-glucuronate  (cytosol)
   Genes: 1154815.3.1788_56.peg

21. 4-Hydroxyvoriconazole Glucuronide beta-glucuronidase
   4-Hydroxyvoriconazole Glucuronide + H2O => 4-Hydroxyvoriconazole + D-glucuronate + H+  (cytosol)
   Genes: 1154815.3.1788_56.peg

22. 5-hydroxy-fluvastatin-glucuronide beta-glucuronidase
   5-hydroxy-fluvastatin-glucuronide + H2O => 5-hydroxy-fluvastatin + D-glucuronate  (cytosol)
   Genes: 1154815.3.1788_56.peg

23. 5-Hydroxy-Sulfapyridine-O-Glucuronide beta-glucuronidase
   5-Hydroxy-Sulfapyridine-O-Glucuronide + H2O => 5-Hydroxy-Sulfapyridine + D-glucuronate + H+  (cytosol)
   Genes: 1154815.3.1788_56.peg

24. 6-beta-OH-gliclazide-glucuronide beta-glucuronidase
   6-beta-OH-gliclazide-glucuronide + H2O => 6-beta-OH-gliclazide + D-glucuronate  (cytosol)
   Genes: 1154815.3.1788_56.peg

25. 6-hydroxy-fluvastatin-glucuronide beta-glucuronidase
   6-hydroxy-fluvastatin-glucuronide + H2O => 6-hydroxy-fluvastatin + D-glucuronate  (cytosol)
   Genes: 1154815.3.1788_56.peg

26. 7-beta-OH-gliclazide beta-glucuronidase
   7-beta-OH-gliclazide-glucuronide + H2O => 7-beta-OH-gliclazide + D-glucuronate  (cytosol)
   Genes: 1154815.3.1788_56.peg

27. 7-hydroxy-Efavirenz Glucuronide beta-glucuronidase
   7-hydroxy-Efavirenz Glucuronide + H2O => 7-hydroxy-Efavirenz + D-glucuronate + H+  (cytosol)
   Genes: 1154815.3.1788_56.peg

28. 8 14-Dihydroxyefavirenz Glucuronide beta-glucuronidase
   8,14-Dihydroxyefavirenz Glucuronide + H2O => 8,14-Dihydroxyefavirenz + D-glucuronate + H+  (cytosol)
   Genes: 1154815.3.1788_56.peg

29. 8-hydroxy-Efavirenz Glucuronide beta-glucuronidase
   8-hydroxy-Efavirenz Glucuronide + H2O => 8-hydroxy-Efavirenz + D-glucuronate + H+  (cytosol)
   Genes: 1154815.3.1788_56.peg

30. Acetaminophen glucuronide beta-glucuronidase
   Acetaminophen glucuronide + H2O => acetaminophen/ paracetamol + D-glucuronate  (cytosol)
   Genes: 1154815.3.1788_56.peg

31. Acetaminophen Glucuronide beta-glucuronidase
   Acetaminophen Glucuronide + H2O => acetaminophen/ paracetamol + D-glucuronate  (cytosol)
   Genes: 1154815.3.1788_56.peg

32. Acetyl 4-Aminobenzoylglycine Glucuronide beta-glucuronidase
   Acetyl 4-Aminobenzoylglycine Glucuronide + H2O => Acetyl 4-Aminobenzoylglycine + D-glucuronate  (cytosol)
   Genes: 1154815.3.1788_56.peg

33. 4-Hydroxyalprazolam Glucuronide beta-glucuronidase
   4-Hydroxyalprazolam Glucuronide + H2O => 4-Hydroxyalprazolam + D-glucuronate  (cytosol)
   Genes: 1154815.3.1788_56.peg

34. Alpha-Hydroxyalprazolam Glucuronide beta-glucuronidase
   Alpha-Hydroxyalprazolam Glucuronide + H2O => Alpha-Hydroxyalprazolam + D-glucuronate  (cytosol)
   Genes: 1154815.3.1788_56.peg

35. Desmethylalfentanil Glucuronide (AM14 Glucuronide) beta-glucuronidase
   Desmethylalfentanil Glucuronide (AM14 Glucuronide) + H2O => Desmethylalfentanil (AM14) + D-glucuronate + H+  (cytosol)
   Genes: 1154815.3.1788_56.peg

36. AM1c-glucuronide (cyclosporine) beta-glucuronidase
   AM1c-glucuronide (cyclosporine) + H2O => AM1c (cyclosporine) + D-glucuronate  (cytosol)
   Genes: 1154815.3.1788_56.peg

37. N-(4-Hydroxyphenyl)Propanamide Glucuronide (AM5 Glucuronide) beta-glucuronidase
   N-(4-Hydroxyphenyl)Propanamide Glucuronide (AM5 Glucuronide) + H2O => N-(4-Hydroxyphenyl)Propanamide (AM5) + D-glucuronate + H+  (cytosol)
   Genes: 1154815.3.1788_56.peg

38. Desmethylnoralfentanil Glucuronide (AM6 Glucuronide) beta-glucuronidase
   Desmethylnoralfentanil Glucuronide (AM6 Glucuronide) + H2O => Desmethylnoralfentanil (AM6) + D-glucuronate + H+  (cytosol)
   Genes: 1154815.3.1788_56.peg

39. Carboxylamiodarone Glucuronide (M19) beta-glucuronidase
   Carboxylamiodarone Glucuronide (M19) + H2O => Carboxylamiodarone (M12) + D-glucuronate + H+  (cytosol)
   Genes: 1154815.3.1788_56.peg

40. Amiodarone Glucuronide (M16) beta-glucuronidase
   Amiodarone Glucuronide (M16) + H2O => Amiodarone + D-glucuronate + H+  (cytosol)
   Genes: 1154815.3.1788_56.peg

41. Amantadine M6 Glucuronide beta-glucuronidase
   Amantadine M6 Glucuronide + H2O => Oxidation Product Of M3 M6 + D-glucuronate  (cytosol)
   Genes: 1154815.3.1788_56.peg

42. 4-Aminobenzoylglycine Glucuronide beta-glucuronidase
   4-Aminobenzoylglycine Glucuronide + H2O => 4-Aminobenzoylglycine + D-glucuronate  (cytosol)
   Genes: 1154815.3.1788_56.peg

43. atorvastatin-acyl-glucuronide / G2 beta-glucuronidase
   atorvastatin-acyl-glucuronide / G2 => atorvastatin-lactone + D-glucuronate  (cytosol)
   Genes: 1154815.3.1788_56.peg

44. atorvastatin-ether-glucuronide -G1 beta-glucuronidase
   atorvastatin-ether-glucuronide -G1 + 2 H2O => atorvastatin-acid + 2 D-glucuronate  (cytosol)
   Genes: 1154815.3.1788_56.peg

45. atorvastatin-lactone-ether-glucuronide / G3 beta-glucuronidase
   atorvastatin-lactone-ether-glucuronide / G3 + H2O => atorvastatin-lactone + D-glucuronate  (cytosol)
   Genes: 1154815.3.1788_56.peg

46. Bis-(P-Hydroxy-Phenyl)-Pyridyl-2-Methane Glucuronide beta-glucuronidase
   Bis-(P-Hydroxy-Phenyl)-Pyridyl-2-Methane Glucuronide + H2O => (Bis-(P-Hydroxyphenyl)-Pyridyl-2-Methane + D-glucuronate + H+  (cytosol)
   Genes: 1154815.3.1788_56.peg

47. BILR M10 beta-glucuronidase
   BILR M10 + H2O => BILR 355 + D-glucuronate + H+  (cytosol)
   Genes: 1154815.3.1788_56.peg

48. BILR M12 beta-glucuronidase
   BILR M12 + H2O => BILR M7 + D-glucuronate + H+  (cytosol)
   Genes: 1154815.3.1788_56.peg

49. BILR M15 beta-glucuronidase
   BILR M15 + H2O => BILR M14 + D-glucuronate + H+  (cytosol)
   Genes: 1154815.3.1788_56.peg

50. BILR M16 beta-glucuronidase
   BILR M16 + H2O => BILR 355 + D-glucuronate + H+  (cytosol)
   Genes: 1154815.3.1788_56.peg

51. Bosentan Glucuronide beta-glucuronidase
   Bosentan Glucuronide + H2O => Bosentan + D-glucuronate + H+  (cytosol)
   Genes: 1154815.3.1788_56.peg

52. Benzoic Acid Glucuronide beta-glucuronidase
   Benzoic Acid Glucuronide + H2O => benzoate + D-glucuronate + H+  (cytosol)
   Genes: 1154815.3.1788_56.peg

53. S-carboxy ibuprofen beta-glucuronidase
   S-carboxy ibuprofen glucuronide + H2O => S-carboxy ibuprofen + D-glucuronate + H+  (cytosol)
   Genes: 1154815.3.1788_56.peg

54. Carbamazepine Glucuronide beta-glucuronidase
   Carbamazepine Glucuronide + H2O => Carbamazepine + D-glucuronate  (cytosol)
   Genes: 1154815.3.1788_56.peg

55. CD6168 Glucuronide beta-glucuronidase
   CD6168 Glucuronide + H2O => CD6168 + D-glucuronate + 2 H+  (cytosol)
   Genes: 1154815.3.1788_56.peg

56. Chloramphenicol 3-Glucuronide beta-glucuronidase
   Chloramphenicol 3-Glucuronide + H2O => Chloramphenicol + D-glucuronate  (cytosol)
   Genes: 1154815.3.1788_56.peg

57. Chloramphenicol Microbiota nitroreduction
   Chloramphenicol + H+ + NADPH <=> H2O + NADP+ + Nitrosochloramphenicol  (cytosol)
   Genes: 1154815.3.982.peg

58. Carboxycelecoxib Glucuronide beta-glucuronidase
   Carboxycelecoxib Glucuronide + H2O => Carboxycelecoxib + D-glucuronate + H+  (cytosol)
   Genes: 1154815.3.1788_56.peg

59. Celecoxib Glucuronide beta-glucuronidase
   Celecoxib Glucuronide + H2O => Celecoxib + D-glucuronate  (cytosol)
   Genes: 1154815.3.1788_56.peg

60. Clopidogrel Acyl-Beta-D-Glucuronide beta-glucuronidase
   Clopidogrel Acyl-Beta-D-Glucuronide + H2O => Clopidogrel Carboxylic Acid + D-glucuronate  (cytosol)
   Genes: 1154815.3.1788_56.peg

61. cerivastatin-M1-glucuronide beta-glucuronidase
   cerivastatin-M1-glucuronide + H2O => cerivastatin-M1 + D-glucuronate  (cytosol)
   Genes: 1154815.3.1788_56.peg

62. cerivastatin-M23-glucuronide beta-glucuronidase
   cerivastatin-M23-glucuronide + H2O => cerivastatin-M23 + D-glucuronate  (cytosol)
   Genes: 1154815.3.1788_56.peg

63. Clonazepam Microbiota nitroreduction
   Clonazepam + 3 H+ + 3 NADPH <=> 7-Aminoclonazepam + 2 H2O + 3 NADP+  (cytosol)
   Genes: 1154815.3.982.peg

64. Deaminated Amiodarone Glucuronide (M14) beta-glucuronidase
   Deaminated Amiodarone Glucuronide (M14) + H2O => Deaminated Amiodarone (M5) + D-glucuronate  (cytosol)
   Genes: 1154815.3.1788_56.peg

65. Diclofenac Acyl Glucuronide beta-glucuronidase
   Diclofenac Acyl Glucuronide + H2O => Diclofenac + D-glucuronate + H+  (cytosol)
   Genes: 1154815.3.1788_56.peg

66. Di-N-Desethylamiodarone Glucuronide Conjugate (DDEA_Glc) beta-glucuronidase
   Di-N-Desethylamiodarone Glucuronide Conjugate (DDEA_Glc) + H2O => Di-N-Desethylamiodarone (DDEA) + D-glucuronate  (cytosol)
   Genes: 1154815.3.1788_56.peg

67. Desmethylastemozole Glucuronide beta-glucuronidase
   Desmethylastemozole Glucuronide + H2O => Desmethylastemizole + D-glucuronate  (cytosol)
   Genes: 1154815.3.1788_56.peg

68. Cytidine Deaminase (Gemcitabine)
   Gemcitabine + H2O + H+ => 2,2-Difluorodeoxyuridine + Ammonium  (cytosol)
   Genes: 1154815.3.2122.peg

69. Digoxin 16-Glucuronide beta-glucuronidase
   Digoxin 16-Glucuronide + H2O => Digoxin + D-glucuronate + H+  (cytosol)
   Genes: 1154815.3.1788_56.peg

70. Deleobuvir Glucuronide beta-glucuronidase
   Deleobuvir Glucuronide + H2O => Deleobuvir + D-glucuronate + 2 H+  (cytosol)
   Genes: 1154815.3.1788_56.peg

71. Donepezil Metabolite M11 beta-glucuronidase
   Donepezil Metabolite M11 + H2O => 6-O-Desmethyldonepezil + D-glucuronate  (cytosol)
   Genes: 1154815.3.1788_56.peg

72. Donepezil Metabolite M12 beta-glucuronidase
   Donepezil Metabolite M12 + H2O => 5-O-Desmethyl Donepezil + D-glucuronate  (cytosol)
   Genes: 1154815.3.1788_56.peg

73. Donepezil Metabolite M13 beta-glucuronidase
   Donepezil Metabolite M13 + H2O => Donepezil Metabolite M9 + D-glucuronate  (cytosol)
   Genes: 1154815.3.1788_56.peg

74. Donepezil Metabolite M14 beta-glucuronidase
   Donepezil Metabolite M14 + H2O => Donepezil Metabolite M9 + D-glucuronate  (cytosol)
   Genes: 1154815.3.1788_56.peg

75. Etravarine Dihydroxylated Glucuronide beta-glucuronidase
   Etravarine Dihydroxylated Glucuronide + H2O => Etravarine Dihydroxylated (M4, M5, M6) + D-glucuronate + H+  (cytosol)
   Genes: 1154815.3.1788_56.peg

76. Dihydroxyvoriconazole Glucuronide beta-glucuronidase
   Dihydroxyvoriconazole Glucuronide + H2O => Dihydroxyvoriconazole + D-glucuronate + H+  (cytosol)
   Genes: 1154815.3.1788_56.peg

77. Dextrorphan O-Glucuronide beta-glucuronidase
   Dextrorphan O-Glucuronide + H2O => Dextrorphan + D-glucuronate + H+  (cytosol)
   Genes: 1154815.3.1788_56.peg

78. Efavirenz Glucuronide beta-glucuronidase
   Efavirenz Glucuronide + H2O => Efavirenz + D-glucuronate + H+  (cytosol)
   Genes: 1154815.3.1788_56.peg

79. Eltrombopag Glucuronide (M2) beta-glucuronidase
   Eltrombopag Glucuronide (M2) + H2O => Eltrombopag + D-glucuronate + H+  (cytosol)
   Genes: 1154815.3.1788_56.peg

80. Eltrombopag M4 (Glucuronide Conjugate) beta-glucuronidase
   Eltrombopag M4 (Glucuronide Conjugate) + H2O => D-glucuronate + H+ + Sb_Y (Intermediate Of M4)  (cytosol)
   Genes: 1154815.3.1788_56.peg

81. Estradiol-17-glucuronide beta-glucuronidase
   17beta-estradiol 3-glucosiduronic acid + H2O => Estradiol c + D-glucuronate + H+  (cytosol)
   Genes: 1154815.3.1788_56.peg

82. Estriol-16-glucuronide beta-glucuronidase
   16-Glucuronide-estriol + H2O => Estriol c + D-glucuronate + H+  (cytosol)
   Genes: 1154815.3.1788_56.peg

83. Estrone-3-glucuronide beta-glucuronidase
   estrone 3-glucosiduronic acid + H2O => Estrone cytosol + D-glucuronate + H+  (cytosol)
   Genes: 1154815.3.1788_56.peg

84. Ezetimibe Glucuronide beta-glucuronidase
   Ezetimibe Glucuronide + H2O => Ezetimibe + D-glucuronate  (cytosol)
   Genes: 1154815.3.1788_56.peg

85. fluvstatin-glucuronide beta-glucuronidase
   fluvstatin-glucuronide + H2O => fluvastatin + D-glucuronate  (cytosol)
   Genes: 1154815.3.1788_56.peg

86. des-isopropyl-dihydro-fluvastatin-tetranor-glucuronide beta-glucuronidase
   des-isopropyl-dihydro-fluvastatin-tetranor-glucuronide + H2O => des-isopropyl-dihydro-fluvastatin-tetranor + D-glucuronate  (cytosol)
   Genes: 1154815.3.1788_56.peg

87. Galantamine Glucuronide beta-glucuronidase
   Galantamine Glucuronide + H2O => D-glucuronate + Galantamine  (cytosol)
   Genes: 1154815.3.1788_56.peg

88. Gemfibrozil 1-O-Beta-Glucuronide beta-glucuronidase
   Gemfibrozil 1-O-Beta-Glucuronide + H2O => D-glucuronate + Gemfibrozil + H+  (cytosol)
   Genes: 1154815.3.1788_56.peg

89. M3 Glucuronide beta-glucuronidase
   M3 Glucuronide + H2O => D-glucuronate + Gemfibrozil M3 (Benzoic Acid Metabolite) + H+  (cytosol)
   Genes: 1154815.3.1788_56.peg

90. M2 Glucuronide beta-glucuronidase
   M2 Glucuronide + H2O => D-glucuronate + Gemfibrozil M2 (Benzyl Alcohol Metabolite) + H+  (cytosol)
   Genes: 1154815.3.1788_56.peg

91. M1 Glucuronide beta-glucuronidase
   M1 Glucuronide + H2O => D-glucuronate + Gemfibrozil M1 (4-Ring Hydroxylated Metabolite) + H+  (cytosol)
   Genes: 1154815.3.1788_56.peg

92. glucuronide-thiomethyl-acetaminophen conjugate beta-glucuronidase
   glucuronide-thiomethyl-acetaminophen conjugate + H2O => D-glucuronate + thiomethyl-conjugate-acetaminophen  (cytosol)
   Genes: 1154815.3.1788_56.peg

93. Hesperetin 3 7-Diglucuronide beta-glucuronidase
   H2O + Hesperetin 3,7-Diglucuronide => D-glucuronate + Hesperetin 7-O-Glucuronide (Aglycone Of Hesperidin)  (cytosol)
   Genes: 1154815.3.1788_56.peg

94. Hesperetin 7-O-Glucuronide (Aglycone Of Hesperidin) beta-glucuronidase
   H2O + Hesperetin 7-O-Glucuronide (Aglycone Of Hesperidin) => D-glucuronate + Hesperetin  (cytosol)
   Genes: 1154815.3.1788_56.peg

95. Hesperetin 3 7-Diglucuronide beta-glucuronidase
   H2O + Hesperetin 3,7-Diglucuronide => D-glucuronate + Hesperetin 3-O-Glucuronide (Aglycone Of Hesperidin)  (cytosol)
   Genes: 1154815.3.1788_56.peg

96. Hesperetin 3-O-Glucuronide (Aglycone Of Hesperidin) beta-glucuronidase
   H2O + Hesperetin 3-O-Glucuronide (Aglycone Of Hesperidin) => D-glucuronate + Hesperetin  (cytosol)
   Genes: 1154815.3.1788_56.peg

97. Hesperetin 3-O-Glucuronide 7-Sulfate beta-glucuronidase
   H2O + Hesperetin 3-O-Glucuronide 7-Sulfate => D-glucuronate + H+ + Hesperetin 7-O-Sulfate  (cytosol)
   Genes: 1154815.3.1788_56.peg

98. Hesperetin 7-O-Glucuronide 3-Sulfate beta-glucuronidase
   H2O + Hesperetin 7-O-Glucuronide 3-Sulfate => D-glucuronate + H+ + Hesperetin 3-O-Sulfate  (cytosol)
   Genes: 1154815.3.1788_56.peg

99. ibuprofen acyl glucuronide beta-glucuronidase
   H2O + ibuprofen acyl glucuronide => D-glucuronate + H+ + ibuprofen-S  (cytosol)
   Genes: 1154815.3.1788_56.peg

100. Indomethacin Glucuronide beta-glucuronidase
   H2O + Indomethacin Glucuronide => D-glucuronate + H+ + Indomethacin  (cytosol)
   Genes: 1154815.3.1788_56.peg

101. Indanyl Glucuronide M1 beta-glucuronidase
   H2O + Indanyl Glucuronide M1 => D-glucuronate + H+ + Indinavir  (cytosol)
   Genes: 1154815.3.1788_56.peg

102. Isosorbide 5-Mononitrate 2-Beta-D-Glucuronide beta-glucuronidase
   H2O + Isosorbide 5-Mononitrate 2-Beta-D-Glucuronide => D-glucuronate + Isosorbide 5-Mononitrate  (cytosol)
   Genes: 1154815.3.1788_56.peg

103. Ketoprofen Glucuronide beta-glucuronidase
   H2O + Ketoprofen Glucuronide => D-glucuronate + H+ + Ketoprofen (2-(3-Benzoylphenyl)Propionic Acid)  (cytosol)
   Genes: 1154815.3.1788_56.peg

104. Losartan-N1-glucuronide beta-glucuronidase
   H2O + Losartan-N1-glucuronide => D-glucuronate + H+ + Losartan  (cytosol)
   Genes: 1154815.3.1788_56.peg

105. Losartan-M4 (glucuronide derivative) beta-glucuronidase
   H2O + Losartan-M4 (glucuronide derivative) => D-glucuronate + H+ + Losartan-E3174/ losartan-M6  (cytosol)
   Genes: 1154815.3.1788_56.peg

106. Losartan-N2-glucuronide / Losartan-M7 beta-glucuronidase
   H2O + Losartan-N2-glucuronide / Losartan-M7 => D-glucuronate + H+ + Losartan  (cytosol)
   Genes: 1154815.3.1788_56.peg

107. Midazolam-glucuronide beta-glucuronidase
   H2O + Midazolam-Glucuronide => D-glucuronate + H+ + Midazolam  (cytosol)
   Genes: 1154815.3.1788_56.peg

108. Midazolam Glucuronide beta-glucuronidase
   H2O + Midazolam Glucuronide => D-glucuronate + Midazolam  (cytosol)
   Genes: 1154815.3.1788_56.peg

109. Misonidazole Glucuronide beta-glucuronidase
   H2O + Misonidazole Glucuronide => D-glucuronate + Misonidazole  (cytosol)
   Genes: 1154815.3.1788_56.peg

110. Morphine 3-Glucuronide beta-glucuronidase
   H2O + Morphine 3-Glucuronide => D-glucuronate + H+ + Morphine  (cytosol)
   Genes: 1154815.3.1788_56.peg

111. Morphine 6-Glucuronide beta-glucuronidase
   H2O + Morphine 6-Glucuronide => D-glucuronate + H+ + Morphine  (cytosol)
   Genes: 1154815.3.1788_56.peg

112. Metronidazole Beta-D-Glucuronide beta-glucuronidase
   H2O + Metronidazole Beta-D-Glucuronide => D-glucuronate + Metronidazole  (cytosol)
   Genes: 1154815.3.1788_56.peg

113. Nisoldipine (M5) Glucuronide beta-glucuronidase
   H2O + Nisoldipine (M5) Glucuronide => D-glucuronate + H+ + Nisoldipine (M5)  (cytosol)
   Genes: 1154815.3.1788_56.peg

114. Norverapamil Glucuronide beta-glucuronidase
   H2O + H+ + Norverapamil Glucuronide => D-glucuronate + Norverapamil  (cytosol)
   Genes: 1154815.3.1788_56.peg

115. Nitrazepam Microbiota nitroreduction
   3 H+ + 3 NADPH + Nitrazepam, Benzalin, Neozepam <=> 7-Amino Nitrozepam + 2 H2O + 3 NADP+  (cytosol)
   Genes: 1154815.3.982.peg

116. N-Hydroxylated Phenacetin Glucuronide beta-glucuronidase
   N-Hydroxylated Phenacetin Glucuronide + H2O => N-Hydroxylated Phenacetin + D-glucuronate  (cytosol)
   Genes: 1154815.3.1788_56.peg

117. O-Desmethylepigalantamine Glucuronide beta-glucuronidase
   H2O + O-Desmethylepigalantamine Glucuronide => D-glucuronate + O-Desmethylepigalantamine  (cytosol)
   Genes: 1154815.3.1788_56.peg

118. O-Desmethylgalantamine Glucuronide beta-glucuronidase
   H2O + O-Desmethylgalantamine Glucuronide => D-glucuronate + O-Desmethylgalantamine  (cytosol)
   Genes: 1154815.3.1788_56.peg

119. Etravarine Monohydroxylated Glucuronide (M7) beta-glucuronidase
   H2O + Etravarine Monohydroxylated Glucuronide (M7) => D-glucuronate + H+ + Etravarine Monohydroxylated (M1, M2, M3)  (cytosol)
   Genes: 1154815.3.1788_56.peg

120. Phenobarbital O-Glucuronide beta-glucuronidase
   H2O + Phenobarbital O-Glucuronide => D-glucuronate + P-Hydroxyphenobarbital  (cytosol)
   Genes: 1154815.3.1788_56.peg

121. 3-(3-Hydroxyphenyl)Propionate Glucuronide beta-glucuronidase
   H2O + 3-(3-Hydroxyphenyl)Propionate Glucuronide => D-glucuronate + p-hydroxyphenylpropionic acid  (cytosol)
   Genes: 1154815.3.1788_56.peg

122. Phenacetin Glucuronide beta-glucuronidase
   H2O + Phenacetin Glucuronide => N-Hydroxylated Phenacetin + D-glucuronate  (cytosol)
   Genes: 1154815.3.1788_56.peg

123. Probenecid Acyl Beta-D-Glucuronide beta-glucuronidase
   H2O + Probenecid Acyl Beta-D-Glucuronide => D-glucuronate + H+ + Probenecid  (cytosol)
   Genes: 1154815.3.1788_56.peg

124. Prontosil Glucuronide beta-glucuronidase
   H2O + Prontosil Glucuronide => D-glucuronate + Prontosil  (cytosol)
   Genes: 1154815.3.1788_56.peg

125. Propranolol Glucuronide beta-glucuronidase
   H2O + Propranolol Glucuronide => D-glucuronate + Propranolol  (cytosol)
   Genes: 1154815.3.1788_56.peg

126. Paroxetine Mii Glucuronide beta-glucuronidase
   H2O + Paroxetine Mii Glucuronide => D-glucuronate + H+ + Paroxetine Mii  (cytosol)
   Genes: 1154815.3.1788_56.peg

127. Paroxetine Mi Glucuronide beta-glucuronidase
   H2O + Paroxetine Mi Glucuronide => D-glucuronate + H+ + Paroxetine Mi  (cytosol)
   Genes: 1154815.3.1788_56.peg

128. pitavastatin-glucuronide beta-glucuronidase
   2 H2O + pitavastatin-glucuronide => 2 D-glucuronate + 2 H+ + pitavastatin  (cytosol)
   Genes: 1154815.3.1788_56.peg

129. pravastatin glucuronide beta-glucuronidase
   H2O + pravastatin glucuronide => D-glucuronate + pravastatin  (cytosol)
   Genes: 1154815.3.1788_56.peg

130. Lactam N-Glucuronide Of R406 beta-glucuronidase
   H2O + Lactam N-Glucuronide Of R406 => D-glucuronate + H+ + R406  (cytosol)
   Genes: 1154815.3.1788_56.peg

131. Glucuronide R529 beta-glucuronidase
   H2O + Glucuronide R529 => D-glucuronate + H+ + R529  (cytosol)
   Genes: 1154815.3.1788_56.peg

132. Regorafenib-glucuronide beta-glucuronidase
   H2O + regorafenib-N-ß-glucuronide => D-glucuronate + H+ + Regorafenib  (cytosol)
   Genes: 1154815.3.1788_56.peg

133. Repaglinide Acyl-Beta-D-Glucuronide beta-glucuronidase
   H2O + Repaglinide Acyl-Beta-D-Glucuronide => D-glucuronate + H+ + Repaglinide  (cytosol)
   Genes: 1154815.3.1788_56.peg

134. SKF 104557 Carbamyl Glucuronide beta-glucuronidase
   H2O + SKF 104557 Carbamyl Glucuronide => CO2 + D-glucuronate + H+ + SKF 104557 (N-Despropyl Ropinirole)  (cytosol)
   Genes: 1154815.3.1788_56.peg

135. SKF 96990 Glucuronide beta-glucuronidase
   H2O + SKF 96990 Glucuronide => D-glucuronate + SKF 96990  (cytosol)
   Genes: 1154815.3.1788_56.peg

136. SKF 89124 Glucuronide beta-glucuronidase
   H2O + SKF 89124 Glucuronide => D-glucuronate + Hydroxy Ropinirole  (cytosol)
   Genes: 1154815.3.1788_56.peg

137. rosuvastatin-glucuronide beta-glucuronidase
   2 H2O + rosuvastatin-glucuronide => 2 D-glucuronate + 2 H+ + rosuvastatin  (cytosol)
   Genes: 1154815.3.1788_56.peg

138. R-6-Hydroxywarfarin Glucuronate beta-glucuronidase
   R-6-Hydroxywarfarin Glucuronate + H2O => R-6-Hydroxywarfarin + D-glucuronate + 2 H+  (cytosol)
   Genes: 1154815.3.1788_56.peg

139. R-7-Hydroxy Warfarin Glucuronate beta-glucuronidase
   R-7-Hydroxy Warfarin Glucuronate + H2O => R-7-Hydroxywarfarin + D-glucuronate + 2 H+  (cytosol)
   Genes: 1154815.3.1788_56.peg

140. R-8-Hydroxywarfarin Glucuronate beta-glucuronidase
   R-8-Hydroxywarfarin Glucuronate + H2O => R-8-Hydroxywarfarin + D-glucuronate + 2 H+  (cytosol)
   Genes: 1154815.3.1788_56.peg

141. SCH 488128 beta-glucuronidase
   H2O + SCH 488128 => Ezetimibe + D-glucuronate  (cytosol)
   Genes: 1154815.3.1788_56.peg

142. SCH 57871 Glucuronide beta-glucuronidase
   H2O + SCH 57871 Glucuronide => D-glucuronate + SCH 57871  (cytosol)
   Genes: 1154815.3.1788_56.peg

143. Nw 1689 Acyl Glucuronide beta-glucuronidase
   H2O + Nw 1689 Acyl Glucuronide => D-glucuronate + H+ + Nw 1689 (N-Dealkylated Safinamide)  (cytosol)
   Genes: 1154815.3.1788_56.peg

144. Sulfathiazole Glucuronide beta-glucuronidase
   H2O + Sulfathiazole Glucuronide => D-glucuronate + Sulfathiazole  (cytosol)
   Genes: 1154815.3.1788_56.peg

145. simvastatin-acyl-glucuronide beta-glucuronidase
   H2O + simvastatin-acyl-glucuronide => D-glucuronate + H+ + simvastatin dihydroxy acid form  (cytosol)
   Genes: 1154815.3.1788_56.peg

146. 2-Sulfamoylacetylphenol Glucuronide beta-glucuronidase
   H2O + 2-Sulfamoylacetylphenol Glucuronide => D-glucuronate + H+ + 2-Sulfamoylacetylphenol  (cytosol)
   Genes: 1154815.3.1788_56.peg

147. SN38 glucuronide beta-glucuronidase
   H2O + SN38 glucuronide => D-glucuronate + H+ + SN-38  (cytosol)
   Genes: 1154815.3.1788_56.peg

148. Sulfinpyrazone Glucuronide beta-glucuronidase
   H2O + Sulfinpyrazone Glucuronide => D-glucuronate + Sulfinpyrazone  (cytosol)
   Genes: 1154815.3.1788_56.peg

149. Sulfinpyrazone Sulfone Glucuronide beta-glucuronidase
   H2O + Sulfinpyrazone Sulfone Glucuronide => D-glucuronate + Sulfinpyrazone Sulfone  (cytosol)
   Genes: 1154815.3.1788_56.peg

150. Sitagliptin M3 (Ether Glucuronide Conjugate Of A Hydroxylated Derivative) beta-glucuronidase
   H2O + Sitagliptin M3 (Ether Glucuronide Conjugate Of A Hydroxylated Derivative) => D-glucuronate + Sitagliptin  (cytosol)
   Genes: 1154815.3.1788_56.peg

151. Sitagliptin M4 (N-Carbomyl Glucuronide Conjugate) beta-glucuronidase
   H2O + H+ + Sitagliptin M4 (N-Carbomyl Glucuronide Conjugate) => CO2 + D-glucuronate + Sitagliptin  (cytosol)
   Genes: 1154815.3.1788_56.peg

152. S-4-Hydroxywarfarin Glucuronate beta-glucuronidase
   S-4-Hydroxywarfarin Glucuronate + H2O => S-4-Hydroxywarfarin + D-glucuronate + 2 H+  (cytosol)
   Genes: 1154815.3.1788_56.peg

153. S-6-Hydroxywarfarin Glucuronate beta-glucuronidase
   S-6-Hydroxywarfarin Glucuronate + H2O => S-6-Hydroxywarfarin + D-glucuronate + 2 H+  (cytosol)
   Genes: 1154815.3.1788_56.peg

154. N-(2-Methyl-3-Chlorophenyl)-Anthranilic Acid beta-glucuronidase
   H2O + N-(2-Methyl-3-Chlorophenyl)-Anthranilic Acid => D-glucuronate + H+ + Tolfenamic Acid  (cytosol)
   Genes: 1154815.3.1788_56.peg

155. Troglitazone Glucuronide beta-glucuronidase
   H2O + Troglitazone Glucuronide => D-glucuronate + Troglitazone  (cytosol)
   Genes: 1154815.3.1788_56.peg

156. N-(2-Hydroxymethyl-3-Chlorophenyl)-Anthranilic Acid beta-glucuronidase
   H2O + N-(2-Hydroxymethyl-3-Chlorophenyl)-Anthranilic Acid => D-glucuronate + H+ + Tolfenamic Acid 2  (cytosol)
   Genes: 1154815.3.1788_56.peg

157. N-(2-Hydroxymethyl-3-Chloro-4-Hydroxyphenyl)-Anthranilic Acid beta-glucuronidase
   H2O + N-(2-Hydroxymethyl-3-Chloro-4-Hydroxyphenyl)-Anthranilic Acid => D-glucuronate + H+ + Tolfenamic Acid 2A  (cytosol)
   Genes: 1154815.3.1788_56.peg

158. N-(2-Formyl-3-Chlorophenyl) Anthranilic Acid beta-glucuronidase
   H2O + N-(2-Formyl-3-Chlorophenyl) Anthranilic Acid => D-glucuronate + H+ + Tolfenamic Acid 3  (cytosol)
   Genes: 1154815.3.1788_56.peg

159. Tolfenamic Acid M4A beta-glucuronidase
   H2O + Tolfenamic Acid M4A => D-glucuronate + H+ + Tolfenamic Acid 1A  (cytosol)
   Genes: 1154815.3.1788_56.peg

160. N-(2-Methyl-3- Chloro-4-Hydroxyphenyl)-Anthranilic Acid beta-glucuronidase
   H2O + N-(2-Methyl-3- Chloro-4-Hydroxyphenyl)-Anthranilic Acid => D-glucuronate + H+ + Tolfenamic Acid 1A  (cytosol)
   Genes: 1154815.3.1788_56.peg

161. Tolfenamic Acid M5A beta-glucuronidase
   H2O + Tolfenamic Acid M5A => D-glucuronate + Tolfenamic Acid 1B  (cytosol)
   Genes: 1154815.3.1788_56.peg

162. Tolfenamic Acid M5B beta-glucuronidase
   H2O + Tolfenamic Acid M5B => D-glucuronate + N-(2-Methyl-3-Chloro-5-Hydroxyphenyl)-Anthranilic Acid  (cytosol)
   Genes: 1154815.3.1788_56.peg

163. N-(2-Methyl-3-Chloro-5-Hydroxyphenyl)-Anthranilic Acid beta-glucuronidase
   H2O + N-(2-Methyl-3-Chloro-5-Hydroxyphenyl)-Anthranilic Acid => D-glucuronate + H+ + Tolfenamic Acid 1B  (cytosol)
   Genes: 1154815.3.1788_56.peg

164. N-(2-Carboxy-3-Chlorophenyl)-Anthranilic Acid beta-glucuronidase
   H2O + N-(2-Carboxy-3-Chlorophenyl)-Anthranilic Acid => D-glucuronate + H+ + Tolfenamic Acid 4  (cytosol)
   Genes: 1154815.3.1788_56.peg

165. N-(2-Methyl-3-Chloro-4-Metoxyphenyl)-Anthranilic Acid beta-glucuronidase
   H2O + N-(2-Methyl-3-Chloro-4-Metoxyphenyl)-Anthranilic Acid => D-glucuronate + H+ + Tolfenamic Acid 1X  (cytosol)
   Genes: 1154815.3.1788_56.peg

166. Telmisartan Glucuronide beta-glucuronidase
   H2O + Telmisartan Glucuronide => D-glucuronate + H+ + Telmisartan  (cytosol)
   Genes: 1154815.3.1788_56.peg

167. Tolcapone N-Acetyl Amino Glucuronide beta-glucuronidase
   H2O + Tolcapone N-Acetyl Amino Glucuronide => D-glucuronate + Tolcapone N-Acetyl Amino Metabolite  (cytosol)
   Genes: 1154815.3.1788_56.peg

168. Tolcapone Amine Glucuronide beta-glucuronidase
   H2O + Tolcapone Amine Glucuronide => D-glucuronate + Tolcapone Amine Derivative  (cytosol)
   Genes: 1154815.3.1788_56.peg

169. Tolcapone 3-Beta-D-Glucuronide beta-glucuronidase
   H2O + Tolcapone 3-Beta-D-Glucuronide => D-glucuronate + Tolcapone  (cytosol)
   Genes: 1154815.3.1788_56.peg

170. Tempol 1-O-Glucuronide And 4-O-Glucoside beta-glucuronidase
   H2O + Tempol 1-O-Glucuronide And 4-O-Glucoside => D-glucuronate + H+ + Tempol 4-O-Glucoside  (cytosol)
   Genes: 1154815.3.1788_56.peg

171. Tempol 4-O-Glucuronide beta-glucuronidase
   H2O + Tempol 4-O-Glucuronide => D-glucuronate + H+ + Tempol Hydroxylamine  (cytosol)
   Genes: 1154815.3.1788_56.peg

172. thiomethyl-sulphoxide-acetaminophen-glucuronide beta-glucuronidase
   H2O + thiomethyl-sulphoxide-acetaminophen-glucuronide => D-glucuronate + thiomethyl-sulphoxide-conjugate-acetaminophen  (cytosol)
   Genes: 1154815.3.1788_56.peg

173. Eltrombopag M3 (Glucuronide Conjugate) beta-glucuronidase
   2 S-Adenosyl-L-homocysteine + Eltrombopag M3 (Glucuronide Conjugate) + 4 H+ + 2 NADH => 2 S-Adenosyl-L-methionine + D-glucuronate + 2 NAD+ + Sb-611855 (Intermediate Of M3)  (cytosol)
   Genes: 1154815.3.1788_56.peg

174. glucuronide-conjugate of 3-methoxy-acetaminophen beta-glucuronidase
   S-Adenosyl-L-methionine + glucuronide-conjugate of 3-methoxy-acetaminophen + H2O => 3-methoxy-acetaminophen + S-Adenosyl-L-homocysteine + D-glucuronate + H+  (cytosol)
   Genes: 1154815.3.1788_56.peg

Genes: 1154815.3.1788_56.peg, 1154815.3.982.peg, 1154815.3.2122.peg

Subsystem: Drug metabolism